A KEGG organism pathway
Organism: Pantoea piersonii (Prokaryotes > Bacteria > Enterobacteria > Pantoea) (part 3 of 3)
Derived from the reference map by orthology, which does not show that the pathway is active here.

Further reactions
* L-Ornithine <=> Putrescine. L-Ornithine <=> Putrescine + CO2 (R00670, EC 4.1.1.17). Catalysed by ornithine decarboxylase: N5580_03100.
* S-Adenosylmethioninamine + Putrescine <=> Spermidine. S-Adenosylmethioninamine + Putrescine <=> 5'-Methylthioadenosine + Spermidine (R01920, EC 2.5.1.16). Catalysed by spermidine synthase: speE (N5580_15000).
* sn-Glycerol 3-phosphate <=> Glycerone phosphate. sn-Glycerol 3-phosphate + NAD+ <=> Glycerone phosphate + NADH + H+ (R00842, EC 1.1.1.94). Catalysed by glycerol-3-phosphate dehydrogenase (NAD(P)+): gpsA (N5580_17820).
* sn-Glycerol 3-phosphate <=> Glycerone phosphate. sn-Glycerol 3-phosphate + NADP+ <=> Glycerone phosphate + NADPH + H+ (R00844, EC 1.1.1.94). Catalysed by glycerol-3-phosphate dehydrogenase (NAD(P)+): gpsA.
* sn-Glycerol 3-phosphate <=> Glycerone phosphate. sn-Glycerol 3-phosphate + FAD <=> Glycerone phosphate + FADH2 (R00848, EC 1.1.5.3). Catalysed by glycerol-3-phosphate dehydrogenase: glpD (N5580_01100).
* sn-Glycerol 3-phosphate <=> 1-Acyl-sn-glycerol 3-phosphate. sn-Glycerol 3-phosphate + Acyl-CoA <=> 1-Acyl-sn-glycerol 3-phosphate + CoA (R00851, EC 2.3.1.15). Catalysed by glycerol-3-phosphate O-acyltransferase: plsB (N5580_16900).
* sn-Glycerol 3-phosphate <=> 1-Acyl-sn-glycerol 3-phosphate. Acyl phosphate + sn-Glycerol 3-phosphate <=> 1-Acyl-sn-glycerol 3-phosphate + Orthophosphate (R12241, EC 2.3.1.275). Catalysed by acyl phosphate:glycerol-3-phosphate acyltransferase: plsY (N5580_02560).
* D-Ribulose 5-phosphate <=> D-Xylulose 5-phosphate (R01529, EC 5.1.3.1). Catalysed by ribulose-phosphate 3-epimerase: rpe (N5580_01255).
* 2-Polyprenyl-6-methoxyphenol <=> 2-Polyprenyl-6-methoxy-1,4-benzoquinone. 2-Polyprenyl-6-methoxyphenol + Oxygen <=> 2-Polyprenyl-6-methoxy-1,4-benzoquinone + H2O (R08773, EC 1.14.13.-). Catalysed by 2-octaprenyl-6-methoxyphenol hydroxylase: ubiH.
* 2-Polyprenyl-6-methoxy-1,4-benzoquinone <=> 2-Polyprenyl-3-methyl-6-methoxy-1,4-benzoquinone. 2-Polyprenyl-6-methoxy-1,4-benzoquinone + S-Adenosyl-L-methionine <=> 2-Polyprenyl-3-methyl-6-methoxy-1,4-benzoquinone + S-Adenosyl-L-homocysteine (R08774). Catalysed by demethylmenaquinone methyltransferase / 2-methoxy-6-polyprenyl-1,4-benzoquinol methylase: ubiE.
* 2-Polyprenyl-3-methyl-6-methoxy-1,4-benzoquinone <=> 2-Polyprenyl-3-methyl-5-hydroxy-6-methoxy-1,4-benzoquinone. 2-Polyprenyl-3-methyl-6-methoxy-1,4-benzoquinone + Reduced acceptor + Oxygen <=> 2-Polyprenyl-3-methyl-5-hydroxy-6-methoxy-1,4-benzoquinone + Acceptor + H2O (R08775, EC 1.14.13.-). Catalysed by 3-demethoxyubiquinol 3-hydroxylase: ubiF.
* D-Fructose 6-phosphate <=> D-Fructose 1,6-bisphosphate. ATP + D-Fructose 6-phosphate <=> ADP + D-Fructose 1,6-bisphosphate (R00756, EC 2.7.1.11). Catalysed by 6-phosphofructokinase 1: N5580_09295, pfkA (N5580_17780).
* D-Fructose 1,6-bisphosphate <=> Glycerone phosphate + D-Glyceraldehyde 3-phosphate (R01068, EC 4.1.2.13). Catalysed by fructose-bisphosphate aldolase, class II: N5580_02680, N5580_02685, fbaA (N5580_03310), N5580_09280; fructose-bisphosphate aldolase, class I: fbaB (N5580_05955).
* D-Glyceraldehyde 3-phosphate <=> Glycerone phosphate (R01015, EC 5.3.1.1). Catalysed by triosephosphate isomerase (TIM): tpiA (N5580_17765).
* D-Glyceraldehyde 3-phosphate <=> 3-Phospho-D-glyceroyl phosphate. D-Glyceraldehyde 3-phosphate + Orthophosphate + NAD+ <=> 3-Phospho-D-glyceroyl phosphate + NADH + H+ (R01061, EC 1.2.1.12). Catalysed by glyceraldehyde 3-phosphate dehydrogenase (phosphorylating): gapA (N5580_07745), gap (N5580_20355).
* D-Glyceraldehyde 3-phosphate + D-Fructose 6-phosphate <=> D-Erythrose 4-phosphate + D-Xylulose 5-phosphate. D-Fructose 6-phosphate + D-Glyceraldehyde 3-phosphate <=> D-Erythrose 4-phosphate + D-Xylulose 5-phosphate (R01067, EC 2.2.1.1). Catalysed by transketolase: tkt (N5580_03290), tkt (N5580_04710), N5580_09115, N5580_09120, N5580_10335, N5580_10340, N5580_19825, N5580_19830.
* D-Glyceraldehyde 3-phosphate + Sedoheptulose 7-phosphate <=> D-Xylulose 5-phosphate + D-Ribose 5-phosphate. Sedoheptulose 7-phosphate + D-Glyceraldehyde 3-phosphate <=> D-Ribose 5-phosphate + D-Xylulose 5-phosphate (R01641, EC 2.2.1.1). Catalysed by transketolase: tkt, N5580_09115, N5580_09120, N5580_10335, N5580_10340, N5580_19825, N5580_19830.
* D-Ribose 5-phosphate <=> 5-Phospho-alpha-D-ribose 1-diphosphate. ATP + D-Ribose 5-phosphate <=> AMP + 5-Phospho-alpha-D-ribose 1-diphosphate (R01049, EC 2.7.6.1). Catalysed by ribose-phosphate pyrophosphokinase: prs (N5580_10210).
* D-Ribose 5-phosphate <=> D-Ribulose 5-phosphate (R01056, EC 5.3.1.6). Catalysed by ribose 5-phosphate isomerase A: rpiA (N5580_03335).
* D-Glyceraldehyde 3-phosphate + Sedoheptulose 7-phosphate <=> D-Erythrose 4-phosphate + D-Fructose 6-phosphate. Sedoheptulose 7-phosphate + D-Glyceraldehyde 3-phosphate <=> D-Erythrose 4-phosphate + D-Fructose 6-phosphate (R08575, EC 2.2.1.2). Catalysed by transaldolase: tal (N5580_04715), tal (N5580_15490).
* D-Fructose 6-phosphate <=> D-Fructose 1,6-bisphosphate. D-Fructose 1,6-bisphosphate + H2O <=> D-Fructose 6-phosphate + Orthophosphate (R00762, EC 3.1.3.11). Catalysed by fructose-1,6-bisphosphatase II: glpX (N5580_17745); fructose-1,6-bisphosphatase I: fbp (N5580_02100).
* L-2-Aminoadipate <=> 2-Oxoadipate. L-2-Aminoadipate + 2-Oxoglutarate <=> 2-Oxoadipate + L-Glutamate (R01939, EC 2.6.1.39). Catalysed by 2-aminoadipate transaminase: N5580_19670.
* 2-Oxoadipate <=> Glutaryl-CoA. 2-Oxoadipate + CoA + NAD+ <=> Glutaryl-CoA + CO2 + NADH + H+ (R01933, EC 1.2.1.-). Catalysed by dihydrolipoyl dehydrogenase: lpdA; 2-oxoglutarate dehydrogenase E2 component (dihydrolipoamide succinyltransferase): odhB.
* Indole <=> L-Tryptophan. L-Serine + Indole <=> L-Tryptophan + H2O (R00674, EC 4.2.1.20). Catalysed by tryptophan synthase alpha chain: trpA; tryptophan synthase beta chain: trpB.
* S-Adenosyl-L-methionine <=> S-Adenosylmethioninamine. S-Adenosyl-L-methionine + H+ <=> S-Adenosylmethioninamine + CO2 (R00178, EC 4.1.1.50). Catalysed by S-adenosylmethionine decarboxylase: speD (N5580_15005).
* Shikimate <=> 3-Dehydroshikimate. Shikimate + PQQ <=> 3-Dehydroshikimate + PQQH2 (R02415, EC 1.1.5.8). Catalysed by quinate dehydrogenase (quinone): N5580_04440, N5580_21580.
* Urea <=> Urea-1-carboxylate. ATP + Urea + HCO3- <=> ADP + Orthophosphate + Urea-1-carboxylate (R00774, EC 6.3.4.6). Catalysed by urea/guanidine carboxylase: uca (N5580_19745).
* Urea-1-carboxylate <=> CO2. Urea-1-carboxylate + H2O <=> 2 CO2 + 2 Ammonia (R00005, EC 3.5.1.54). Catalysed by allophanate hydrolase: atzF (N5580_19750).
* L-Arginine <=> Agmatine. L-Arginine <=> Agmatine + CO2 (R00566, EC 4.1.1.19). Catalysed by arginine decarboxylase: speA (N5580_03245).
* Agmatine <=> Putrescine. Agmatine + H2O <=> Putrescine + Urea (R01157, EC 3.5.3.11). Catalysed by agmatinase: speB (N5580_03275).
* Prephenate <=> 3-(4-Hydroxyphenyl)pyruvate. Prephenate + NAD+ <=> 3-(4-Hydroxyphenyl)pyruvate + CO2 + NADH + H+ (R01728, EC 1.3.1.12). Catalysed by chorismate mutase / prephenate dehydrogenase: tyrA.
* Isocitrate <=> Oxalosuccinate. Isocitrate + NADP+ <=> Oxalosuccinate + NADPH + H+ (R01899, EC 1.1.1.42). Catalysed by isocitrate dehydrogenase: icd (N5580_10610).
* Oxalosuccinate <=> 2-Oxoglutarate. Oxalosuccinate <=> 2-Oxoglutarate + CO2 (R00268, EC 1.1.1.42). Catalysed by isocitrate dehydrogenase: icd.
* (S)-Malate <=> Oxaloacetate. (S)-Malate + Quinone <=> Oxaloacetate + Hydroquinone (R00361, EC 1.1.5.4). Catalysed by malate dehydrogenase (quinone): N5580_00155, mqo (N5580_00515).
* (S)-Malate <=> Fumarate. (S)-Malate <=> Fumarate + H2O (R01082, EC 4.2.1.2). Catalysed by fumarate hydratase, class I: fumA (N5580_10260); fumarate hydratase, class II: fumC (N5580_09450).
* D-Glucose 1-phosphate <=> alpha-D-Glucose 6-phosphate (R00959, EC 5.4.2.2). Catalysed by phosphoglucomutase: pgm (N5580_12545).
* alpha-D-Glucose 6-phosphate <=> beta-D-Glucose 6-phosphate (R02739, EC 5.1.3.15, 5.3.1.9). Catalysed by glucose-6-phosphate 1-epimerase: N5580_07740; glucose-6-phosphate isomerase: pgi (N5580_16935).
* beta-D-Glucose 6-phosphate <=> D-Glucono-1,5-lactone 6-phosphate. beta-D-Glucose 6-phosphate + NADP+ <=> D-Glucono-1,5-lactone 6-phosphate + NADPH + H+ (R02736, EC 1.1.1.363, 1.1.1.49). Catalysed by glucose-6-phosphate 1-dehydrogenase: zwf (N5580_07405).
* D-Glucono-1,5-lactone 6-phosphate <=> 6-Phospho-D-gluconate. D-Glucono-1,5-lactone 6-phosphate + H2O <=> 6-Phospho-D-gluconate (R02035, EC 3.1.1.31). Catalysed by 6-phosphogluconolactonase: N5580_08315, N5580_09195, pgl (N5580_12265).
* 6-Phospho-D-gluconate <=> D-Ribulose 5-phosphate. 6-Phospho-D-gluconate + NADP+ <=> D-Ribulose 5-phosphate + CO2 + NADPH + H+ (R01528, EC 1.1.1.44). Catalysed by 6-phosphogluconate dehydrogenase: gndA (N5580_06200).
* 6-Phospho-D-gluconate <=> D-Ribulose 5-phosphate. 6-Phospho-D-gluconate + NAD+ <=> D-Ribulose 5-phosphate + CO2 + NADH + H+ (R10221, EC 1.1.1.343). Catalysed by 6-phosphogluconate dehydrogenase: gndA.
* beta-D-Glucose 6-phosphate <=> D-Glucono-1,5-lactone 6-phosphate. beta-D-Glucose 6-phosphate + NAD+ <=> D-Glucono-1,5-lactone 6-phosphate + NADH + H+ (R10907, EC 1.1.1.363). Catalysed by glucose-6-phosphate 1-dehydrogenase: zwf.
* alpha-D-Glucose 6-phosphate <=> beta-D-Fructose 6-phosphate (R02740, EC 5.3.1.9). Catalysed by glucose-6-phosphate isomerase: pgi.
* alpha-D-Glucose 6-phosphate <=> D-Fructose 6-phosphate (R13199, EC 5.3.1.9). Catalysed by glucose-6-phosphate isomerase: pgi.
* D-Glucose 1-phosphate <=> D-Glucose 6-phosphate (R08639, EC 5.4.2.2). Catalysed by phosphoglucomutase: pgm.
* D-Glucose 6-phosphate <=> D-Glucose. ATP + D-Glucose <=> ADP + D-Glucose 6-phosphate (R00299, EC 2.7.1.2). Catalysed by glucokinase: glk (N5580_04945).
* D-Gluconic acid <=> 6-Phospho-D-gluconate. ATP + D-Gluconic acid <=> ADP + 6-Phospho-D-gluconate (R01737, EC 2.7.1.12). Catalysed by gluconokinase: gntK (N5580_01050).
* D-Glucose <=> D-Glucono-1,5-lactone. D-Glucose + Ubiquinone <=> D-Glucono-1,5-lactone + Ubiquinol (R06620, EC 1.1.5.2). Catalysed by quinoprotein glucose dehydrogenase: N5580_09210, N5580_16585, N5580_20775.
* D-Glucose 6-phosphate <=> D-Fructose 6-phosphate (R00771, EC 5.3.1.9). Catalysed by glucose-6-phosphate isomerase: pgi.
* 1D-myo-Inositol 3-phosphate <=> myo-Inositol. 1D-myo-Inositol 3-phosphate + H2O <=> myo-Inositol + Orthophosphate (R01187, EC 3.1.3.25). Catalysed by myo-inositol-1(or 4)-monophosphatase: suhB (N5580_04350), N5580_12000, N5580_13860.
* myo-Inositol <=> 2,4,6/3,5-Pentahydroxycyclohexanone. myo-Inositol + NAD+ <=> 2,4,6/3,5-Pentahydroxycyclohexanone + NADH + H+ (R01183, EC 1.1.1.18). Catalysed by myo-inositol 2-dehydrogenase / D-chiro-inositol 1-dehydrogenase: N5580_00895, N5580_12955, N5580_16495, N5580_20805.
* Starch <=> D-Glucose 1-phosphate. Starch + Orthophosphate <=> Amylose + D-Glucose 1-phosphate (R02111, EC 2.4.1.1). Catalysed by glycogen phosphorylase: glgP (N5580_01095), malP (N5580_21070); 4-alpha-glucanotransferase: malQ (N5580_01120), malQ (N5580_21075).
* Starch <=> Maltose + Dextrin. Starch <=> Dextrin + Maltose (R02112, EC 3.2.1.1). Catalysed by alpha-amylase: amyA (N5580_07085).
* Maltodextrin <=> Maltose. Maltodextrin + H2O <=> Maltose (R11262, EC 3.2.1.1). Catalysed by alpha-amylase: amyA.
* alpha,alpha-Trehalose <=> D-Glucose. alpha,alpha-Trehalose + H2O <=> 2 D-Glucose (R00010, EC 3.2.1.28). Catalysed by alpha,alpha-trehalase: N5580_03000, treA (N5580_10310).
* L-Homoserine <=> O-Succinyl-L-homoserine. Succinyl-CoA + L-Homoserine <=> CoA + O-Succinyl-L-homoserine (R01777, EC 2.3.1.46). Catalysed by homoserine O-succinyltransferase/O-acetyltransferase: metA (N5580_16965).
* O-Succinyl-L-homoserine <=> Succinate + L-Cystathionine. O-Succinyl-L-homoserine + L-Cysteine <=> L-Cystathionine + Succinate (R03260, EC 2.5.1.48). Catalysed by cystathionine gamma-synthase: metB (N5580_17685).
* Succinate <=> Succinyl-CoA. ATP + Succinate + CoA <=> ADP + Orthophosphate + Succinyl-CoA (R00405, EC 6.2.1.5). Catalysed by succinyl-CoA synthetase alpha subunit: sucD (N5580_12440); succinyl-CoA synthetase beta subunit: sucC (N5580_12445).
* Succinate <=> Fumarate. Quinone + Succinate <=> Hydroquinone + Fumarate (R02164, EC 1.3.5.1). Catalysed by succinate dehydrogenase flavoprotein subunit: sdhA (N5580_12465); succinate dehydrogenase iron-sulfur subunit: N5580_12460; succinate dehydrogenase cytochrome b subunit: sdhC (N5580_12475); succinate dehydrogenase membrane anchor subunit: sdhD (N5580_12470).
* L-Threonine <=> Glycine. L-Threonine <=> Glycine + Acetaldehyde (R00751, EC 4.1.2.48). Catalysed by threonine aldolase: ltaE (N5580_11670).
* L-Threonine <=> 2-Oxobutanoate. L-Threonine <=> 2-Oxobutanoate + Ammonia (R00996, EC 4.3.1.19). Catalysed by threonine dehydratase: ilvA.
* Links Echinenone and 3'-Hydroxyechinenone. Echinenone + 2 Reduced ferredoxin + H+ + Oxygen <=> 3'-Hydroxyechinenone + 2 Oxidized ferredoxin + H2O (R07561, EC 1.14.15.24). Catalysed by beta-carotene 3-hydroxylase: N5580_20495.
* Links 3'-Hydroxyechinenone and Adonixanthin. 3'-Hydroxyechinenone + 2 Reduced ferredoxin + H+ + Oxygen <=> Adonixanthin + 2 Oxidized ferredoxin + H2O (R07569, EC 1.14.15.24). Catalysed by beta-carotene 3-hydroxylase: N5580_20495.
* Echinenone <=> 3-Hydroxyechinenone. Echinenone + 2 Reduced ferredoxin + H+ + Oxygen <=> 3-Hydroxyechinenone + 2 Oxidized ferredoxin + H2O (R07562, EC 1.14.15.24). Catalysed by beta-carotene 3-hydroxylase: N5580_20495.
* 3-Hydroxyechinenone <=> Adonixanthin. 3-Hydroxyechinenone + 2 Reduced ferredoxin + H+ + Oxygen <=> Adonixanthin + 2 Oxidized ferredoxin + H2O (R07570, EC 1.14.15.24). Catalysed by beta-carotene 3-hydroxylase: N5580_20495.
* Zeaxanthin <=> Zeaxanthin diglucoside. Zeaxanthin + 2 UDP-glucose <=> Zeaxanthin diglucoside + 2 UDP (R07574, EC 2.4.1.276). Catalysed by zeaxanthin glucosyltransferase: N5580_20475.
* Penicillin <=> Penicilloic acid. Penicillin + H2O <=> Penicilloic acid (R06363, EC 3.5.2.6). Catalysed by beta-lactamase class A: bla (N5580_15075).
* Fe-coproporphyrin III <=> Coproporphyrin III. Fe-coproporphyrin III + 2 H+ <=> Coproporphyrin III + Fe2+ (R11329, EC 4.99.1.9). Catalysed by protoporphyrin/coproporphyrin ferrochelatase: hemH.
* Aminofructose 6-phosphate <=> Iminoerythrose 4-phosphate. Aminofructose 6-phosphate + D-Ribose 5-phosphate <=> Iminoerythrose 4-phosphate + Sedoheptulose 7-phosphate (R06590, EC 2.2.1.1). Catalysed by transketolase: tkt, N5580_09115, N5580_09120, N5580_10335, N5580_10340, N5580_19825, N5580_19830.
* AMP <=> ADP. ATP + AMP <=> 2 ADP (R00127, EC 2.7.4.3). Catalysed by adenylate kinase: adk (N5580_13480).
* IMP <=> 1-(5'-Phosphoribosyl)-5-formamido-4-imidazolecarboxamide. IMP + H2O <=> 1-(5'-Phosphoribosyl)-5-formamido-4-imidazolecarboxamide (R01127, EC 3.5.4.10). Catalysed by phosphoribosylaminoimidazolecarboxamide formyltransferase / IMP cyclohydrolase: purH (N5580_16990).
* IMP <=> Xanthosine 5'-phosphate. IMP + NAD+ + H2O <=> Xanthosine 5'-phosphate + NADH + H+ (R01130, EC 1.1.1.205). Catalysed by IMP dehydrogenase: guaB (N5580_04465).
* Xanthosine 5'-phosphate <=> Xanthine. Xanthosine 5'-phosphate + Diphosphate <=> Xanthine + 5-Phospho-alpha-D-ribose 1-diphosphate (R02142, EC 2.4.2.22, 2.4.2.8). Catalysed by hypoxanthine phosphoribosyltransferase: hpt (N5580_14980); xanthine phosphoribosyltransferase: gpt (N5580_14200).
* Xanthosine 5'-phosphate <=> Xanthosine. Xanthosine 5'-phosphate + H2O <=> Xanthosine + Orthophosphate (R02719, EC 3.1.3.5). Catalysed by 5'-nucleotidase: N5580_12605; 5'/3'-nucleotidase: surE (N5580_03665); 5'-nucleotidase / UDP-sugar diphosphatase: ushA (N5580_13460).
* Xanthosine <=> Xanthine. Xanthosine + Orthophosphate <=> Xanthine + alpha-D-Ribose 1-phosphate (R02297, EC 2.4.2.1). Catalysed by purine-nucleoside phosphorylase: deoD (N5580_02905); purine/pyrimidine-nucleoside phosphorylase: ppnP (N5580_13925).
* L-Asparagine <=> L-Aspartate. L-Asparagine + H2O <=> L-Aspartate + Ammonia (R00485, EC 3.5.1.1). Catalysed by L-asparaginase: ansA (N5580_07765); L-asparaginase / beta-aspartyl-peptidase: N5580_11840.
* Sulfate <=> Adenylyl sulfate. ATP + Sulfate <=> Diphosphate + Adenylyl sulfate (R00529, EC 2.7.7.4). Catalysed by sulfate adenylyltransferase subunit 1: cysN (N5580_03630); sulfate adenylyltransferase subunit 2: cysD (N5580_03625).
* L-Asparagine <=> L-Aspartate. ATP + L-Aspartate + L-Glutamine + H2O <=> AMP + Diphosphate + L-Asparagine + L-Glutamate (R00578, EC 6.3.5.4). Catalysed by asparagine synthase (glutamine-hydrolysing): asnB (N5580_12610).
* N-Acetylornithine <=> L-Ornithine. N-Acetylornithine + H2O <=> Acetate + L-Ornithine (R00669, EC 3.5.1.16). Catalysed by acetylornithine deacetylase: argE (N5580_00305).
* Ethanol <=> Acetaldehyde. Ethanol + NADP+ <=> Acetaldehyde + NADPH + H+ (R00746, EC 1.1.1.2). Catalysed by alcohol/geraniol dehydrogenase (NADP+): N5580_20505; alcohol dehydrogenase (NADP+): N5580_08420, N5580_16820, N5580_18455.
* Ethanol <=> Acetaldehyde. Ethanol + NAD+ <=> Acetaldehyde + NADH + H+ (R00754, EC 1.1.1.1). Catalysed by S-(hydroxymethyl)glutathione dehydrogenase / alcohol dehydrogenase: N5580_05795; acetaldehyde dehydrogenase / alcohol dehydrogenase: adhE (N5580_07855); alcohol dehydrogenase, propanol-preferring: adhP (N5580_13745).
* 5-Phosphoribosylamine <=> 5-Phospho-alpha-D-ribose 1-diphosphate. 5-Phosphoribosylamine + Diphosphate + L-Glutamate <=> L-Glutamine + 5-Phospho-alpha-D-ribose 1-diphosphate + H2O (R01072, EC 2.4.2.14). Catalysed by amidophosphoribosyltransferase: purF (N5580_05365).
* L-Leucine <=> 4-Methyl-2-oxopentanoate. L-Leucine + 2-Oxoglutarate <=> 4-Methyl-2-oxopentanoate + L-Glutamate (R01090, EC 2.6.1.42). Catalysed by branched-chain amino acid aminotransferase: N5580_00435.
* Phenyllactate <=> Phenylpyruvate. Phenyllactate + NAD+ <=> Phenylpyruvate + NADH + H+ (R01370, EC 1.1.1.237). Catalysed by hydroxycarboxylate dehydrogenase B: N5580_12825.
* Phenyllactate <=> Phenylpyruvate. Phenyllactate + NADP+ <=> Phenylpyruvate + NADPH + H+ (R01371, EC 1.1.1.237). Catalysed by hydroxycarboxylate dehydrogenase B: N5580_12825.
* alpha-D-Glucose <=> beta-D-Glucose (R01602, EC 5.1.3.3). Catalysed by aldose 1-epimerase: galM (N5580_12315).
* beta-D-Glucose <=> beta-D-Glucose 6-phosphate. ATP + beta-D-Glucose <=> ADP + beta-D-Glucose 6-phosphate (R01600, EC 2.7.1.2). Catalysed by glucokinase: glk.
* Apo-[acyl-carrier protein] <=> Acyl-carrier protein. CoA + Apo-[acyl-carrier protein] <=> Adenosine 3',5'-bisphosphate + Acyl-carrier protein (R01625, EC 2.7.8.7). Catalysed by holo-[acyl-carrier protein] synthase: acpS (N5580_04260).
* alpha-D-Glucose <=> alpha-D-Glucose 6-phosphate. ATP + alpha-D-Glucose <=> ADP + alpha-D-Glucose 6-phosphate (R01786, EC 2.7.1.2). Catalysed by glucokinase: glk.
* (S)-3-Hydroxybutanoyl-CoA <=> Acetoacetyl-CoA. (S)-3-Hydroxybutanoyl-CoA + NAD+ <=> Acetoacetyl-CoA + NADH + H+ (R01975, EC 1.1.1.35). Catalysed by 3-hydroxyacyl-CoA dehydrogenase / enoyl-CoA hydratase / 3-hydroxybutyryl-CoA epimerase: fadJ (N5580_05240); 3-hydroxyacyl-CoA dehydrogenase / enoyl-CoA hydratase / 3-hydroxybutyryl-CoA epimerase / enoyl-CoA isomerase: fadB (N5580_17195).
* N-Acetylornithine <=> N-Acetyl-L-glutamate 5-semialdehyde. N-Acetylornithine + 2-Oxoglutarate <=> N-Acetyl-L-glutamate 5-semialdehyde + L-Glutamate (R02283, EC 2.6.1.11). Catalysed by acetylornithine/N-succinyldiaminopimelate aminotransferase: N5580_01310.
* Prunasin <=> Mandelonitrile. Prunasin + H2O <=> Mandelonitrile + D-Glucose (R02558, EC 3.2.1.21). Catalysed by beta-glucosidase: bglX.
* (R,R)-Butane-2,3-diol <=> (R)-Acetoin. (R,R)-Butane-2,3-diol + NAD+ <=> (R)-Acetoin + NADH + H+ (R02946, EC 1.1.1.4). Catalysed by meso-butanediol dehydrogenase / (S,S)-butanediol dehydrogenase / diacetyl reductase: N5580_10045, N5580_21200.
* Prunasin <=> Amygdalin. Prunasin + D-Glucose <=> Amygdalin + H2O (R02985, EC 3.2.1.21). Catalysed by beta-glucosidase: bglX.
* (S)-3-Hydroxybutanoyl-CoA <=> Crotonoyl-CoA. (S)-3-Hydroxybutanoyl-CoA <=> Crotonoyl-CoA + H2O (R03026, EC 4.2.1.17). Catalysed by 3-hydroxyacyl-CoA dehydrogenase / enoyl-CoA hydratase / 3-hydroxybutyryl-CoA epimerase: fadJ; 3-hydroxyacyl-CoA dehydrogenase / enoyl-CoA hydratase / 3-hydroxybutyryl-CoA epimerase / enoyl-CoA isomerase: fadB.
* (R)-3-(4-Hydroxyphenyl)lactate <=> 3-(4-Hydroxyphenyl)pyruvate. (R)-3-(4-Hydroxyphenyl)lactate + NAD+ <=> 3-(4-Hydroxyphenyl)pyruvate + NADH + H+ (R03337, EC 1.1.1.237). Catalysed by hydroxycarboxylate dehydrogenase B: N5580_12825.
* (R)-3-(4-Hydroxyphenyl)lactate <=> 3-(4-Hydroxyphenyl)pyruvate. (R)-3-(4-Hydroxyphenyl)lactate + NADP+ <=> 3-(4-Hydroxyphenyl)pyruvate + NADPH + H+ (R03339, EC 1.1.1.237). Catalysed by hydroxycarboxylate dehydrogenase B: N5580_12825.
* (S,S)-Butane-2,3-diol <=> (S)-Acetoin. (S,S)-Butane-2,3-diol + NAD+ <=> (S)-Acetoin + NADH + H+ (R03707, EC 1.1.1.76). Catalysed by meso-butanediol dehydrogenase / (S,S)-butanediol dehydrogenase / diacetyl reductase: N5580_10045, N5580_21200; meso-butanediol dehydrogenase / (S,S)-butanediol dehydrogenase / diacetyl reductase: N5580_10510.
* 5-Phosphoribosylamine <=> 5'-Phosphoribosylglycinamide. ATP + 5-Phosphoribosylamine + Glycine <=> ADP + Orthophosphate + 5'-Phosphoribosylglycinamide (R04144, EC 6.3.4.13). Catalysed by phosphoribosylamine---glycine ligase: purD (N5580_16995).
* 5'-Phosphoribosylglycinamide <=> 5'-Phosphoribosyl-N-formylglycinamide. 10-Formyltetrahydrofolate + 5'-Phosphoribosylglycinamide <=> Tetrahydrofolate + 5'-Phosphoribosyl-N-formylglycinamide (R04325, EC 2.1.2.2). Catalysed by phosphoribosylglycinamide formyltransferase 1: purN (N5580_04535).
* 5'-Phosphoribosyl-N-formylglycinamide <=> 2-(Formamido)-N1-(5'-phosphoribosyl)acetamidine. ATP + 5'-Phosphoribosyl-N-formylglycinamide + L-Glutamine + H2O <=> ADP + Orthophosphate + 2-(Formamido)-N1-(5'-phosphoribosyl)acetamidine + L-Glutamate (R04463, EC 6.3.5.3). Catalysed by phosphoribosylformylglycinamidine synthase: purL (N5580_04290).
* 2-(Formamido)-N1-(5'-phosphoribosyl)acetamidine <=> Aminoimidazole ribotide. ATP + 2-(Formamido)-N1-(5'-phosphoribosyl)acetamidine <=> ADP + Orthophosphate + Aminoimidazole ribotide (R04208, EC 6.3.3.1). Catalysed by phosphoribosylformylglycinamidine cyclo-ligase: purM (N5580_04540).
* Aminoimidazole ribotide <=> 5-Carboxyamino-1-(5-phospho-D-ribosyl)imidazole. ATP + Aminoimidazole ribotide + HCO3- <=> ADP + Orthophosphate + 5-Carboxyamino-1-(5-phospho-D-ribosyl)imidazole (R07404, EC 6.3.4.18). Catalysed by 5-(carboxyamino)imidazole ribonucleotide synthase: purK (N5580_13390).
* 5-Carboxyamino-1-(5-phospho-D-ribosyl)imidazole <=> 1-(5-Phospho-D-ribosyl)-5-amino-4-imidazolecarboxylate (R07405, EC 5.4.99.18). Catalysed by 5-(carboxyamino)imidazole ribonucleotide mutase: purE (N5580_13385).
* 1-(5-Phospho-D-ribosyl)-5-amino-4-imidazolecarboxylate <=> 1-(5'-Phosphoribosyl)-5-amino-4-(N-succinocarboxamide)-imidazole. ATP + 1-(5-Phospho-D-ribosyl)-5-amino-4-imidazolecarboxylate + L-Aspartate <=> ADP + Orthophosphate + 1-(5'-Phosphoribosyl)-5-amino-4-(N-succinocarboxamide)-imidazole (R04591, EC 6.3.2.6). Catalysed by phosphoribosylaminoimidazole-succinocarboxamide synthase: N5580_04635.
* 1-(5'-Phosphoribosyl)-5-amino-4-(N-succinocarboxamide)-imidazole <=> 1-(5'-Phosphoribosyl)-5-amino-4-imidazolecarboxamide. 1-(5'-Phosphoribosyl)-5-amino-4-(N-succinocarboxamide)-imidazole <=> Fumarate + 1-(5'-Phosphoribosyl)-5-amino-4-imidazolecarboxamide (R04559, EC 4.3.2.2). Catalysed by adenylosuccinate lyase: purB (N5580_10635).
* 1-(5'-Phosphoribosyl)-5-amino-4-imidazolecarboxamide <=> 1-(5'-Phosphoribosyl)-5-formamido-4-imidazolecarboxamide. 10-Formyltetrahydrofolate + 1-(5'-Phosphoribosyl)-5-amino-4-imidazolecarboxamide <=> Tetrahydrofolate + 1-(5'-Phosphoribosyl)-5-formamido-4-imidazolecarboxamide (R04560, EC 2.1.2.3). Catalysed by phosphoribosylaminoimidazolecarboxamide formyltransferase / IMP cyclohydrolase: purH.
* 5'-Phosphoribosylglycinamide <=> 5'-Phosphoribosyl-N-formylglycinamide. Formate + ATP + 5'-Phosphoribosylglycinamide <=> ADP + Orthophosphate + 5'-Phosphoribosyl-N-formylglycinamide (R06974, EC 6.3.1.21). Catalysed by phosphoribosylglycinamide formyltransferase 2: purT (N5580_07415).
* (2S,3S)-3-Hydroxy-2-methylbutanoyl-CoA <=> 2-Methylacetoacetyl-CoA. (2S,3S)-3-Hydroxy-2-methylbutanoyl-CoA + NAD+ <=> 2-Methylacetoacetyl-CoA + NADH + H+ (R04203, EC 1.1.1.35). Catalysed by 3-hydroxyacyl-CoA dehydrogenase / enoyl-CoA hydratase / 3-hydroxybutyryl-CoA epimerase: fadJ; 3-hydroxyacyl-CoA dehydrogenase / enoyl-CoA hydratase / 3-hydroxybutyryl-CoA epimerase / enoyl-CoA isomerase: fadB.
* (2S,3S)-3-Hydroxy-2-methylbutanoyl-CoA <=> 2-Methylbut-2-enoyl-CoA. (2S,3S)-3-Hydroxy-2-methylbutanoyl-CoA <=> 2-Methylbut-2-enoyl-CoA + H2O (R04204, EC 4.2.1.17). Catalysed by 3-hydroxyacyl-CoA dehydrogenase / enoyl-CoA hydratase / 3-hydroxybutyryl-CoA epimerase: fadJ; 3-hydroxyacyl-CoA dehydrogenase / enoyl-CoA hydratase / 3-hydroxybutyryl-CoA epimerase / enoyl-CoA isomerase: fadB.
* 2-Octaprenyl-6-methoxy-1,4-benzoquinone <=> 2-Octaprenyl-3-methyl-6-methoxy-1,4-benzoquinone. 2-Octaprenyl-6-methoxy-1,4-benzoquinone + S-Adenosyl-L-methionine <=> 2-Octaprenyl-3-methyl-6-methoxy-1,4-benzoquinone + S-Adenosyl-L-homocysteine (R04990). Catalysed by demethylmenaquinone methyltransferase / 2-methoxy-6-polyprenyl-1,4-benzoquinol methylase: ubiE.
* 2-Octaprenyl-3-methyl-5-hydroxy-6-methoxy-1,4-benzoquinone <=> Ubiquinone-8. 2-Octaprenyl-3-methyl-5-hydroxy-6-methoxy-1,4-benzoquinone + S-Adenosyl-L-methionine <=> Ubiquinone-8 + S-Adenosyl-L-homocysteine (R05614, EC 2.1.1.64). Catalysed by 2-polyprenyl-6-hydroxyphenyl methylase / 3-demethylubiquinone-9 3-methyltransferase: ubiG.
* Ethanol <=> Acetaldehyde. Ethanol + Ubiquinone <=> Acetaldehyde + Ubiquinol (R09479, EC 1.1.5.5). Catalysed by alcohol dehydrogenase (quinone), cytochrome c subunit: N5580_16650.
* meso-2,3-Butanediol <=> (R)-Acetoin. meso-2,3-Butanediol + NAD+ <=> (R)-Acetoin + NADH + H+ (R10505, EC 1.1.1.-). Catalysed by meso-butanediol dehydrogenase / (S,S)-butanediol dehydrogenase / diacetyl reductase: N5580_10045, N5580_21200; meso-butanediol dehydrogenase / (S,S)-butanediol dehydrogenase / diacetyl reductase: N5580_10510.
* UDP-glucose <=> D-Glucose 1-phosphate. UTP + D-Glucose 1-phosphate <=> Diphosphate + UDP-glucose (R00289, EC 2.7.7.9). Catalysed by UTP--glucose-1-phosphate uridylyltransferase: galF (N5580_06140), galU (N5580_07830).
* D-Fructose <=> D-Fructose 6-phosphate. ATP + D-Fructose <=> ADP + D-Fructose 6-phosphate (R00760, EC 2.7.1.4). Catalysed by fructokinase: mak (N5580_13915).
* Sucrose <=> D-Fructose. Sucrose + H2O <=> D-Fructose + D-Glucose (R00801, EC 3.2.1.20). Catalysed by alpha-glucosidase: N5580_02840.
* UDP-glucose <=> alpha,alpha'-Trehalose 6-phosphate. UDP-glucose + alpha-D-Glucose 6-phosphate <=> UDP + alpha,alpha'-Trehalose 6-phosphate (R02737, EC 2.4.1.15). Catalysed by trehalose 6-phosphate synthase: otsA (N5580_07195).
* alpha,alpha'-Trehalose 6-phosphate <=> alpha,alpha-Trehalose. alpha,alpha'-Trehalose 6-phosphate + H2O <=> alpha,alpha-Trehalose + Orthophosphate (R02778, EC 3.1.3.12). Catalysed by trehalose 6-phosphate phosphatase: otsB (N5580_07190).
* Prephytoene diphosphate <=> all-trans-Phytoene + Diphosphate (R07270, EC 2.5.1.32). Catalysed by 15-cis-phytoene synthase: N5580_20490.
* Enzyme N6-(dihydrolipoyl)lysine + NAD+ <=> Enzyme N6-(lipoyl)lysine + NADH + H+ (R07618, EC 1.8.1.4). Catalysed by dihydrolipoyl dehydrogenase: lpdA.
* Sinigrin-6-phosphate + H2O <=> Allyl isothiocyanate + Sulfate + D-Glucose 6-phosphate (R13792, EC 3.2.1.86). Catalysed by 6-phospho-beta-glucosidase: N5580_03400, N5580_19570, ascB (N5580_19595).

Other genes on the map
* glpE (N5580_01105): thiosulfate sulfurtransferase GlpE [K02439; EC 2.8.1.1]
* plsX (N5580_10870): phosphate acyltransferase PlsX [K03621; EC 2.3.1.274]
* N5580_16015: SCP2 domain-containing protein [K24843]

Name of this pathway: Biosynthesis of secondary metabolites - Pantoea piersonii
KEGG pathway kpie01110

Modules complete in this genome
* Valine/isoleucine biosynthesis, pyruvate => valine / 2-oxobutanoate => isoleucine (M00019)
* Cysteine biosynthesis, serine => cysteine (M00021)
* Shikimate pathway, phosphoenolpyruvate + erythrose-4P => chorismate (M00022)
* Phenylalanine biosynthesis, chorismate => phenylpyruvate => phenylalanine (M00024)
* Riboflavin biosynthesis, plants and bacteria, GTP => riboflavin/FMN/FAD (M00125)
* C10-C20 isoprenoid biosynthesis, bacteria (M00364)
* Histidine biosynthesis, PRPP => histidine (M00026)
* Ubiquinone biosynthesis, prokaryotes, chorismate (+ polyprenyl-PP) => ubiquinol (M00117)
* Pantothenate biosynthesis, valine/L-aspartate => pantothenate (M00119)
* Threonine biosynthesis, aspartate => homoserine => threonine (M00018)
* Heme biosynthesis, plants and bacteria, glutamate => heme (M00121)
* C5 isoprenoid biosynthesis, non-mevalonate pathway (M00096)
* Lycopene biosynthesis, geranylgeranyl-PP => lycopene (M00097)
* Trehalose biosynthesis, D-glucose-1P => trehalose (M00565)
* Leucine biosynthesis, 2-oxoisovalerate => 2-oxoisocaproate (M00432)
* Siroheme biosynthesis, glutamyl-tRNA => siroheme (M00846)
* Aerobactin biosynthesis, lysine => aerobactin (M00918)
* Ubiquinone biosynthesis, O2-independent, prokaryotes, chorismate (+ polyprenyl-PP) => ubiquinol (M00989)

Related pathways
* Glycolysis / Gluconeogenesis; Citrate cycle (TCA cycle); Pentose phosphate pathway; Ascorbate and aldarate metabolism; Ubiquinone and other terpenoid-quinone biosynthesis; Arginine biosynthesis; Purine metabolism; Alanine, aspartate and glutamate metabolism; Glycine, serine and threonine metabolism; Monobactam biosynthesis; Cysteine and methionine metabolism; Valine, leucine and isoleucine degradation; Valine, leucine and isoleucine biosynthesis; Lysine biosynthesis; Carbapenem biosynthesis; Histidine metabolism; Tryptophan metabolism; Phenylalanine, tyrosine and tryptophan biosynthesis; Novobiocin biosynthesis; Phosphonate and phosphinate metabolism; Cyanoamino acid metabolism; Starch and sucrose metabolism; Streptomycin biosynthesis; Polyketide sugar unit biosynthesis; Acarbose and validamycin biosynthesis; Glycerophospholipid metabolism; alpha-Linolenic acid metabolism; Glyoxylate and dicarboxylate metabolism; Butanoate metabolism; Riboflavin metabolism; Pantothenate and CoA biosynthesis; Porphyrin metabolism; Terpenoid backbone biosynthesis; Carotenoid biosynthesis; Biosynthesis of various other secondary metabolites; Biosynthesis of various plant secondary metabolites; Biosynthesis of siderophore group nonribosomal peptides
